One subsystem of 380_genome (pavan-kumar-s/community_modelling), a genome-scale metabolic model of an organism or community that the file does not name: 10 reactions and 8 genes.

1. glutamate racemase, EC 5.1.1.3
   L-Glutamate <-> D-Glutamate  (cytosol)
   Genes: NODE_1_532255_531464

2. UDP-N-acetylmuramoyl-L-alanine:D-glutamate ligase(ADP-forming), EC 6.3.2.9
   ATP + D-Glutamate + UDP-N-acetylmuramoyl-L-alanine -> Phosphate + H+ + ADP + UDP-N-acetylmuramoyl-L-alanyl-D-glutamate  (cytosol)
   Genes: NODE_3_498499_499857

3. UDP-N-acetylmuramoyl-L-alanyl-D-glutamate:(L)-meso-2,6-diaminoheptanedioate gamma-ligase (ADP-forming), EC 6.3.2.13
   ATP + meso-2,6-Diaminopimelate + UDP-N-acetylmuramoyl-L-alanyl-D-glutamate -> Phosphate + H+ + ADP + UDP-N-acetylmuramoyl-L-alanyl-D-gamma-glutamyl-meso-2-6-diaminopimelate  (cytosol)
   Genes: NODE_8_211983_210538

4. UDP-N-acetylmuramoyl-L-alanyl-D-glutamyl-meso-2,6-diaminoheptanedioate:D-alanyl-D-alanine ligase(ADP-forming), EC 6.3.2.10
   ATP + Ala-Ala + UDP-N-acetylmuramoyl-L-alanyl-D-gamma-glutamyl-meso-2-6-diaminopimelate -> Phosphate + H+ + ADP + UDP-N-acetylmuramoyl-L-alanyl-D-glutamyl-6-carboxy-L-lysyl-D-alanyl- D-alanine  (cytosol)
   Genes: NODE_1_566184_567548

5. Phosphoenolpyruvate:UDP-N-acetyl-D-glucosamine 1-carboxyvinyl-transferase, EC 2.5.1.7
   Phosphoenolpyruvate + UDP-N-acetylglucosamine -> Phosphate + UDP-N-acetylglucosamine enolpyruvate  (cytosol)
   Genes: NODE_11_88509_89759

6. UDP-N-acetylmuramate:NADP+ oxidoreductase, EC 1.3.1.98, 1.1.1.158
   H+ + NADH + UDP-N-acetylglucosamine enolpyruvate -> NAD + UDP-MurNAc  (cytosol)
   Genes: NODE_6_171326_172198

7. UDP-N-acetylmuramate:L-alanine ligase (ADP-forming), EC 6.3.2.8
   ATP + L-Alanine + UDP-MurNAc -> Phosphate + H+ + ADP + UDP-N-acetylmuramoyl-L-alanine  (cytosol)
   Genes: NODE_6_120027_118687

8. UDP-N-acetylmuramate:NADP+ oxidoreductase, EC 1.3.1.98, 1.1.1.158
   H+ + NADPH + UDP-N-acetylglucosamine enolpyruvate -> NADP + UDP-MurNAc  (cytosol)
   Genes: NODE_6_171326_172198

9. D-AlanineD-Alanine ligase (ADP-forming), EC 6.3.2.4
   ATP + 2 D-Alanine -> Phosphate + H+ + ADP + Ala-Ala  (cytosol)
   Genes: NODE_1_565116_566138

10. UDP-N-acetylmuramoyl-L-alanyl-D-glutamyl-L-lysine:alanyl-D-alanine ligase (ADP-forming), EC 6.3.2.10
   ATP + Ala-Ala + UDP-N-acetylmuramoyl-L-alanyl-D-glutamyl-L-lysine -> Phosphate + H+ + ADP + UDP-N-acetylmuramoyl-L-alanyl-D-glutamyl-L-lysyl-D-alanyl-D-alanine  (cytosol)
   Genes: NODE_1_566184_567548

Subsystem: UDP-N-acetylmuramoyl-pentapeptide biosynthesis I (meso-diaminopimelate containing)